A KEGG organism pathway
Organism: Methylobacterium sp. CLZ (Prokaryotes > Bacteria > Alphaproteobacteria > Methylobacterium)
The steps and any description are KEGG's general ones. This genome's genes are matched to them by orthology.
Only part of this genome's gene assignments is listed here.

Interactions and regulation (reference wiring, genes placed by orthology)
* CLZ_07910 [MMAB] activates Cob(II)alamin by binding.
* Cobamide coenzyme activates scpA/CLZ_10850 [MUT].
* Cobamide coenzyme binds meaB.
* meaB binds scpA/CLZ_10850 [MUT].

Genes
* metH (CLZ_07600): 5-methyltetrahydrofolate--homocysteine methyltransferase [K00548; EC 2.1.1.13]
* CLZ_07910: cob(I)alamin adenosyltransferase [K00798; EC 2.5.1.17]
* CLZ_10850: methylmalonyl-CoA mutase [K01847; EC 5.4.99.2]
* scpA (CLZ_24055): methylmalonyl-CoA mutase [K01847; EC 5.4.99.2]
* meaB (CLZ_01580): GTPase [K07588; EC 3.6.5.-]

This pathway is Cobalamin transport and metabolism - Methylobacterium sp. CLZ.
KEGG pathway mecl04980
Class: Organismal Systems > Digestive system
